Selenocompound metabolism in Clostridioides difficile 630
Subsystem of 272563.120 (emmamglass/PATHGENN), a genome-scale metabolic model of Clostridioides difficile 630. It holds 8 reactions and 25 genes.
The model file names no subsystems; reactions are grouped by the subsystem or pathway that their identifiers have in BiGG, VMH, KEGG or MetaCyc, so a group may be only a fragment of its pathway.
Gene identifiers with a prefix, such as azz:DEW08_13305, appear to be sequence matches in KEGG and can belong to other species.

1. ATP:selenate adenylyltransferase, EC 2.7.7.4
   Selenate + ATP <=> PPi + Adenylylselenate  (cytosol)
   Genes: azz:DEW08_13305 or dvn:HQ394_03370 or age:AA314_06455 or ebi:EbC_35320 or siw:GH266_22410 or cace:CACET_c13400

2. Selenocystathionine L-homocysteine-lyase (deaminating), EC 4.4.1.8
   Selenocystathionine + H2O <=> Selenohomocysteine + NH3 + Pyruvate  (cytosol)
   Genes: cdf:CD630_26960 or cdf:CD630_27330 or cdf:CD630_30290 or cdf:CD630_24840 or cdf:CD630_34410 or fpe:Ferpe_0257

3. 5-methyltetrahydropteroyltri-L-glutamate:L-selenohomocysteine Se-methyltransferase, EC 2.1.1.13, 2.1.1.14
   5-Methyltetrahydropteroyltri-L-glutamate + Selenohomocysteine <=> Tetrahydropteroyltri-L-glutamate + Selenomethionine  (cytosol)
   Genes: cdf:CD630_35960 or eel:EUBELI_01383

4. Selenomethionine methanethiol-lyase (deaminating), EC 4.4.1.1, 4.4.1.11
   Selenomethionine + H2O <=> Methaneselenol + NH3 + 2-Oxobutyrate  (cytosol)
   Genes: cbi:CLJ_B0032 or cdf:CD630_35770

5. methaneselenol:NADP+ oxidoreductase, EC 1.8.1.9
   Methylselenic acid + 2 NADPH + 3 H+ <=> 2 H2O + 2 NADP + Methaneselenol  (cytosol)
   Genes: pdc:CDIF630_01876 or chy:CHY_0560 or mcht:MCHIJ_41150 or cdf:CD630_21170 or cdf:CD630_23560 or mkr:MKOR_10210

6. Hydrogen selenide:NADP+ oxidoreductase, EC 1.8.1.-, 1.8.1.9
   Selenite + 3 NADPH + 4 H+ <=> 3 H2O + 3 NADP + Selenide  (cytosol)
   Genes: pdc:CDIF630_01876 or chy:CHY_0560 or mcht:MCHIJ_41150 or cdf:CD630_21170 or cdf:CD630_23560 or mkr:MKOR_10210

7. Selenide,Water Dikinase, EC 2.7.9.3
   H2O + ATP + Selenide <=> Phosphate + AMP + H+ + Selenophosphate  (cytosol)
   Genes: cdf:CD630_24960

8. Selenocysteine synthase, EC 2.9.1.1
   Selenophosphate + L-Seryl-tRNA(Sec) <=> L-Selenocysteinyl-tRNA(Sec) + Phosphate + 2 H+  (cytosol)
   Genes: cdf:CD630_36420 or pdc:CDIF630_02742